blankName (saracardoso/Metabolic_Models): Lysine metabolism
Organism: Homo sapiens
37 reactions and 46 genes.

1. MAR04239, EC 1.2.4.2
   2-oxoadipate + CoA + NAD+ -> CO2 + glutaryl-CoA + NADH  (mitochondria)
   Genes: DLD and OGDH and DLST
   Evidence: PMID 10676873

2. Acyl Coenzyme A Dehydrogenase for Glutaryl Coenzyme A, Forming Trans-Delta-2-Glutaryl Coenzyme A (MAR11513)
   FAD + glutaryl-CoA -> FADH2 + Trans-Delta-2-Glutaryl Coenzyme A  (mitochondria)
   Evidence: PMID 16573641, 18348873, 16111821

3. Acyl Coenzyme A Dehydrogenase for Glutaryl Coenzyme A, Forming 3-Hydroxy-Glutaryl Coenzyme A (MAR11514)
   H2O + Trans-Delta-2-Glutaryl Coenzyme A -> 3-Hydroxy-Glutaryl Coenzyme A  (mitochondria)
   Evidence: PMID 16573641, 18348873, 16111821

4. Formation of 3-Hydroxy-Glutarate (MAR11515)
   H2O + 3-Hydroxy-Glutaryl Coenzyme A -> CoA + H+ + 3-Hydroxy-Glutarate  (mitochondria)
   Evidence: PMID 16573641, 18348873, 16111821

5. Formation of Glutaconyl Coenzyme A (MAR11520)
   FAD + glutaryl-CoA -> FADH2 + Glutaconyl Coenzyme A  (mitochondria)
   Evidence: PMID 16573641, 18348873, 16111821, 15922108 Closed in the default model.

6. Formation of Glutaconic Acid (MAR11521)
   H2O + Glutaconyl Coenzyme A -> CoA + H+ + Glutaconate  (mitochondria)
   Evidence: PMID 16573641, 18348873, 16111821, 15922108 Closed in the default model.

7. MAR04596, EC 2.6.1.39
   2-oxoadipate + glutamate <-> AKG + L-2-aminoadipate  (cytosol)
   Genes: AADAT
   Evidence: PMID 8087205

8. MAR06979, EC 1.14.11.8
   AKG + N6,N6,N6-trimethyl-L-lysine + O2 -> 3-hydroxy-N6,N6,N6-trimethyl-L-lysine + CO2 + succinate  (cytosol)
   Genes: TMLHE

9. MAR06980, EC 2.1.2.1
   3-hydroxy-N6,N6,N6-trimethyl-L-lysine + H+ -> 4-trimethylammoniobutanal + glycine  (cytosol)
   Genes: SHMT2

10. MAR06981, EC 1.2.1.47
   4-trimethylammoniobutanal + H2O + NAD+ -> gamma-butyrobetaine + 2 H+ + NADH  (cytosol)
   Genes: ALDH9A1

11. MAR06982, EC 1.4.11.1
   AKG + gamma-butyrobetaine + O2 -> CO2 + L-carnitine + succinate  (cytosol)
   Genes: BBOX1 Closed in the default model.

12. MAR04599, EC 1.2.4.2
   2-oxoadipate + H+ + lipoamide -> CO2 + S-glutaryldihydrolipoamide  (mitochondria)
   Genes: OGDH or DHTKD1 or OGDHL
   Evidence: PMID 10676873

13. MAR06415, EC 2.3.1.61
   CoA + S-glutaryldihydrolipoamide -> dihydrolipoamide + glutaryl-CoA  (mitochondria)
   Genes: DLST
   Evidence: PMID 9620315

14. MAR04740, EC 1.14.17.1
   1-piperideine-6-carboxylate + H+ + H2O -> 2-aminoadipate 6-semialdehyde  (cytosol)
   Evidence: PMID 3443096, 3443096, 7759508, 7759508, 9763470, 3443096, 7759508, 3443096, 9763470, 7759508, 3443096, 9763470, 7759508, 9763470, 3443096, 9763470, 7759508, 3443096, 3443096, 9763470, 7759508, 9763470, 7759508, 3443096, 9763470, 7759508, 3443096, 9763470, 7759508, 9763470 Closed in the default model.

15. MAR04737, EC 1.2.1.31
   2-aminoadipate 6-semialdehyde + H2O + NAD+ -> 2 H+ + L-2-aminoadipate + NADH  (cytosol)
   Genes: ALDH7A1
   Evidence: PMID 2160277

16. MAR08017
   H2O + lysine + O2 -> 6-amino-2-oxohexanoate + H+ + H2O2 + NH3  (peroxisome)

17. MAR08018
   6-amino-2-oxohexanoate -> delta1-piperideine-2-carboxylate + H2O  (peroxisome)

18. MAR08019
   delta1-piperideine-2-carboxylate + H+ + NADH -> L-pipecolate + NAD+  (peroxisome)

19. MAR08021, EC 1.5.3.1, 1.5.3.7
   L-pipecolate + O2 -> 1-piperideine-6-carboxylate + H+ + H2O2  (peroxisome)
   Genes: PIPOX Closed in the default model.

20. MAR08025, EC 2.1.1.43
   [protein]-L-lysine + SAM -> H+ + histone-N6-methyl-L-lysine + SAH  (nucleus)
   Genes: (KMT2C and KMT2B) or (KMT2C and KMT2D) or KMT2E or SETD1A or SUV39H1 or DOT1L or EZH2 or EZH1 or NSD2 or KMT5B or ASH1L or KMT2A or KMT5C or SETDB2 or SETD1B or SETDB1 or SETD7 or NSD3 or SUV39H2 or NSD1 or SETMAR or EHMT1 or SETD2 or KMT5A or EHMT2

21. MAR08026, EC 2.1.1.43
   histone-N6-methyl-L-lysine + SAM -> [protein]-N6,N6-dimethyl-L-lysine + H+ + SAH  (nucleus)
   Genes: (KMT2C and KMT2B) or (KMT2C and KMT2D) or KMT2E or SETD1A or SUV39H1 or DOT1L or EZH2 or EZH1 or NSD2 or KMT5B or ASH1L or KMT2A or KMT5C or SETDB2 or SETD1B or SETDB1 or SETD7 or NSD3 or SUV39H2 or NSD1 or SETMAR or EHMT1 or SETD2 or KMT5A or EHMT2

22. MAR08027, EC 2.1.1.43
   [protein]-N6,N6-dimethyl-L-lysine + SAM -> [protein]-N6,N6,N6-trimethyl-L-lysine + H+ + SAH  (nucleus)
   Genes: (KMT2C and KMT2B) or (KMT2C and KMT2D) or KMT2E or SETD1A or SUV39H1 or DOT1L or EZH2 or EZH1 or NSD2 or KMT5B or ASH1L or KMT2A or KMT5C or SETDB2 or SETD1B or SETDB1 or SETD7 or NSD3 or SUV39H2 or NSD1 or SETMAR or EHMT1 or SETD2 or KMT5A or EHMT2

23. MAR08029, EC 3.4.21.89, 3.4.-.-
   [protein]-N6,N6,N6-trimethyl-L-lysine + H2O -> H+ + N6,N6,N6-trimethyl-L-lysine + [protein]  (endoplasmic reticulum)
   Genes: SPCS1 and SPCS2 and SPCS3 and SEC11A and SEC11C

24. Hydroxylation of 2-Oxoadipate (MAR09935), EC 1.1.1.172
   2-oxoadipate + H+ + NADH -> NAD+ + 2-Hydroxyadipic Acid  (cytosol)
   Evidence: PMID 21962087 Closed in the default model.

25. Hydrolysis of Acetyl-Lysine (MAR09952), EC 3.5.1.17
   H2O + Acetyl-L-Lysine -> acetate + lysine  (cytosol)
   Evidence: PMID 21962087 Closed in the default model.

26. MAR06974
   [protein] + lysine -> [protein]-L-lysine + H2O  (cytosol) Closed in the default model.

27. MAR06975, EC 2.1.1.43
   [protein]-L-lysine + SAM -> [protein]-N6-methyl-L-lysine + H+ + SAH  (cytosol)
   Genes: (KMT2C and KMT2B) or (KMT2C and KMT2D) or KMT2E or SETD1A or SUV39H1 or DOT1L or NSD2 or KMT5B or ASH1L or KMT2A or KMT5C or SETDB2 or SETD1B or SETDB1 or SETD7 or NSD3 or SUV39H2 or NSD1 or SETMAR or EHMT1 or SETD2 or KMT5A or SMYD3 or EHMT2

28. MAR06976, EC 2.1.1.43
   [protein]-N6-methyl-L-lysine + SAM -> [protein]-N6,N6-dimethyl-L-lysine + H+ + SAH  (cytosol)
   Genes: (KMT2C and KMT2B) or (KMT2C and KMT2D) or KMT2E or SETD1A or SUV39H1 or DOT1L or NSD2 or KMT5B or ASH1L or KMT2A or KMT5C or SETDB2 or SETD1B or SETDB1 or SETD7 or NSD3 or SUV39H2 or NSD1 or SETMAR or EHMT1 or SETD2 or KMT5A or SMYD3 or EHMT2

29. MAR06977, EC 2.1.1.43
   [protein]-N6,N6-dimethyl-L-lysine + SAM -> [protein]-N6,N6,N6-trimethyl-L-lysine + H+ + SAH  (cytosol)
   Genes: (KMT2C and KMT2B) or (KMT2C and KMT2D) or KMT2E or SETD1A or SUV39H1 or DOT1L or NSD2 or KMT5B or ASH1L or KMT2A or KMT5C or SETDB2 or SETD1B or SETDB1 or SETD7 or NSD3 or SUV39H2 or NSD1 or SETMAR or EHMT1 or SETD2 or KMT5A or SMYD3 or EHMT2

30. MAR06978, EC 3.4.21.89, 3.4.-.-
   [protein]-N6,N6,N6-trimethyl-L-lysine + H2O -> [protein] + H+ + N6,N6,N6-trimethyl-L-lysine  (cytosol)
   Genes: SPCS1 and SPCS2 and SPCS3 and SEC11A and SEC11C

31. Formation of Homocitrulline (MAR09940), EC 2.1.3.8
   carbamoyl-phosphate + lysine <-> H+ + Pi + Homocitrulline  (cytosol)
   Evidence: PMID 21962087

32. Acetylation of Lysine (MAR10358)
   acetyl-CoA + lysine -> CoA + H+ + Acetyl-L-Lysine  (mitochondria)
   Evidence: PMID 21962087 Closed in the default model.

33. MAR04288, EC 1.5.1.8
   AKG + H+ + lysine + NADPH -> H2O + NADP+ + saccharopine  (mitochondria)
   Genes: AASS

34. MAR04667, EC 1.5.1.9
   H2O + NAD+ + saccharopine -> 2-aminoadipate 6-semialdehyde + glutamate + H+ + NADH  (mitochondria)
   Genes: AASS or SCCPDH
   Evidence: PMID 235294, 4774398 Closed in the default model.

35. MAR04739, EC 1.2.1.31
   2-aminoadipate 6-semialdehyde + H2O + NAD+ -> 2 H+ + L-2-aminoadipate + NADH  (mitochondria)
   Genes: ALDH7A1

36. MAR04597, EC 2.6.1.39
   2-oxoadipate + glutamate <-> AKG + L-2-aminoadipate  (mitochondria)
   Genes: AADAT
   Evidence: PMID 8087205

37. MAR04668, EC 1.5.1.10
   H2O + NADP+ + saccharopine -> 2-aminoadipate 6-semialdehyde + glutamate + H+ + NADPH  (mitochondria)
   Genes: AASS
   Evidence: PMID 2117549